One subsystem of SRR9206196.asm1 (Gibbons-Lab/2021_microbiome_course_data), a genome-scale metabolic model of an organism or community that the file does not name: 5 reactions and 7 genes.
The model file names no subsystems; reactions are grouped by the subsystem or pathway that their identifiers have in BiGG, VMH, KEGG or MetaCyc, so a group may be only a fragment of its pathway.

reaction | equation | compartment | EC | gene rule | PMID
Hydroxyacylglutathione hydrolase | H2O + (R)-S-Lactoylglutathione => Reduced glutathione + H+ + D-Lactate | cytosol | 3.1.2.6 | k141_181_238 | -
Methylglyoxal synthase | Dihydroxyacetone phosphate => Methylglyoxal + Phosphate | cytosol | 4.2.3.3 | k141_324_213 (can also be spontaneous) | -
Aldose reductase (methylglyoxal) | H+ + Methylglyoxal + NADPH => Acetol cytosol + NADP+ | cytosol | 1.1.1.- | k141_181_117 or k141_181_237 or k141_271_96 or k141_324_113 | -
D-Lactaldehyde:NAD+ 1-oxidoreductase | H+ + Methylglyoxal + NADH => D-Lactaldehyde + NAD+ | cytosol | 1.1.1.78, 1.1.1.79 | k141_271_96 or k141_324_113 | -
Lacaldehyde reductase (R-propane-1,2-diol forming) | H+ + D-Lactaldehyde + NADH <=> (R)-Propane-1,2-diol + NAD+ | cytosol | 1.1.1.77 | k141_271_213 or k141_271_96 or k141_324_113 | -

Genes: k141_181_117, k141_181_237, k141_271_96, k141_324_113, k141_181_238, k141_271_213, k141_324_213

Subsystem: Methylglyoxal Metabolism